One subsystem of 28133.90 (emmamglass/Bacterial_Pathogens_GENRE_Database), a genome-scale metabolic model of Prevotella nigrescens: 3 reactions and 3 genes.
The model file names no subsystems; reactions are grouped by the subsystem or pathway that their identifiers have in BiGG, VMH, KEGG or MetaCyc, so a group may be only a fragment of its pathway.
The model names genes by KEGG entries, such as acou:A5CBH24_21700. These are probably homologs, not this organism's own genes.

1. (E)-Glutaconate CoA-transferase, EC 2.8.3.12
   (S)-2-Hydroxyglutarate + Acetyl-CoA <-> 2-Hydroxyglutaryl-CoA + Acetate  (cytosol)
   Genes: acou:A5CBH24_21700

2. Butanoyl-Coa:Phosphate Butanoyltransferase, EC 2.3.1.19
   Phosphate + Butyryl-CoA <-> Butanoylphosphate + CoA  (cytosol)
   Genes: pmz:HMPREF0659_A5763

3. Atp:Butanoate 1-Phosphotransferase, EC 2.7.2.7
   Butyrate + ATP <-> ADP + Butanoylphosphate  (cytosol)
   Genes: pit:PIN17_0107

Subsystem: Butanoate metabolism